One subsystem of 1262930.0 (lanl/friendlyNets), a genome-scale metabolic model of Prevotella sp. CAG:5226: 14 reactions and 10 genes.
The model file names no subsystems; reactions are grouped by the subsystem or pathway that their identifiers have in BiGG, VMH, KEGG or MetaCyc, so a group may be only a fragment of its pathway.

1. Nicotinamide ribonucleotide phosphohydrolase, EC 3.1.3.5
   Nicotinamide ribonucleotide + H2O -> N-Ribosylnicotinamide + Phosphate  (cytosol)
   Genes: CDA42993.1

2. N-Ribosylnicotinamide:orthophosphate ribosyltransferase, EC 2.4.2.1
   Phosphate + N-Ribosylnicotinamide <-> Nicotinamide + H+ + Ribose 1-phosphate  (cytosol)
   Genes: CDA45446.1 or CDA44679.1

3. Nicotinate D-ribonucleoside:orthophosphate ribosyltransferase, EC 2.4.2.1
   Phosphate + Nicotinate D-ribonucleoside <-> Niacin + H+ + Ribose 1-phosphate  (cytosol)
   Genes: CDA45446.1 or CDA44679.1

4. Nicotinate D-ribonucleotide:diphosphate phosphoribosyltransferase, EC 2.4.2.11
   PRPP + Niacin -> PPi + Nicotinate ribonucleotide  (cytosol)

5. Nicotinate D-ribonucleotide phosphohydrolase, EC 3.1.3.5
   Nicotinate ribonucleotide + H2O -> Nicotinate D-ribonucleoside + Phosphate  (cytosol)
   Genes: CDA42993.1 or CDA45077.1

6. nicotinate D-ribonucleoside ribohydrolase
   H2O + Nicotinate D-ribonucleoside -> H+ + D-Ribose + Niacin  (cytosol)

7. ATP:nicotinamide-nucleotide adenylyltransferase, EC 2.7.7.1, 2.7.7.18
   ATP + Nicotinate ribonucleotide <-> Deamido-NAD + PPi  (cytosol)
   Genes: CDA42829.1

8. deamido-NAD+:ammonia ligase (AMP-forming), EC 6.3.1.5, 6.3.5.1
   ATP + NH3 + Deamido-NAD -> NAD + PPi + AMP + 2 H+  (cytosol)
   Genes: CDA42896.1

9. ATP:nicotinamide-nucleotide adenylyltransferase, EC 2.7.7.1, 2.7.7.18
   ATP + Nicotinamide ribonucleotide -> NAD + PPi  (cytosol)
   Genes: CDA42829.1

10. ATP:NAD+ 2'-phosphotransferase, EC 2.7.1.23
   ATP + NAD -> NADP + ADP + H+  (cytosol)
   Genes: CDA43140.1

11. L-aspartate:oxygen oxidoreductase, EC 1.4.3.16
   O2 + L-Aspartate -> H2O2 + H+ + Iminoaspartate  (cytosol)
   Genes: CDA45144.1

12. glycerone phosphate:iminosuccinate alkyltransferase (cyclizing), EC 2.5.1.72
   Glycerone-phosphate + Iminoaspartate -> Quinolinate + 2 H2O + Phosphate  (cytosol)
   Genes: CDA42123.1

13. Nicotinate-nucleotide:pyrophosphate phosphoribosyltransferase (carboxylating), EC 2.4.2.19
   H+ + PRPP + Quinolinate -> CO2 + PPi + Nicotinate ribonucleotide  (cytosol)
   Genes: CDA45779.1

14. L-aspartate:NADP+ oxidoreductase (deaminating), EC 1.4.1.21
   NADP + L-Aspartate -> NADPH + 2 H+ + Iminoaspartate  (cytosol)

Subsystem: Nicotinate and nicotinamide metabolism